One subsystem of Lactobacillus casei W56 (Tjmoutinho/Lactobacillus), a genome-scale metabolic model of Lacticaseibacillus casei W56: 11 reactions and 16 genes.
The model file names no subsystems; reactions are grouped by the subsystem or pathway that their identifiers have in BiGG, VMH, KEGG or MetaCyc, so a group may be only a fragment of its pathway.

1. L-ribulose-5-phosphate 4-epimerase, EC 5.1.3.4
   L-ribulose-5-phosphate ⇌ D-Xylulose5-phosphate  (cytosol)
   Genes: 1215914_._3_._peg_._2991

2. ATP:D-xylulose 5-phosphotransferase, EC 2.7.1.17
   ATP + D-Lyxulose ⇌ ADP + H+ + D-Xylulose5-phosphate  (cytosol)
   Genes: 1215914_._3_._peg_._3021 or 1215914_._3_._peg_._409

3. ATP:D-ribulose 5-phosphotransferase, EC 2.7.1.16, 2.7.1.47
   ATP + D-Ribulose ⇌ ADP + H+ + D-Ribulose5-phosphate  (cytosol)
   Genes: 1215914_._3_._peg_._324

4. D-xylose aldose-ketose-isomerase, EC 5.3.1.5
   Xylose ⇌ D-Lyxulose  (cytosol)
   Genes: 1215914_._3_._peg_._1302 or 1215914_._3_._peg_._1358

5. UTP:alpha-D-glucose-1-phosphate uridylyltransferase, EC 2.7.7.9
   UTP + Glucose-1-phosphate ⇌ PPi + UDP-glucose  (cytosol)
   Genes: 1215914_._3_._peg_._1267

6. rxn05122, EC 3.2.1.67
   H2O + Digalacturonate ⇌ 2 D-Galacturonate  (cytosol)
   Genes: 1215914_._3_._peg_._1149

7. 2-Dehydro-3-deoxy-D-gluconate:NAD+ 5-oxidoreductase, EC 1.1.1.125, 1.1.1.127
   NAD + 2-keto-3-deoxygluconate ⇌ NADH + H+ + 2,5-Diketo-3-deoxy-D-gluconate  (cytosol)
   Genes: 1215914_._3_._peg_._2942 or 1215914_._3_._peg_._2942

8. L-ribulose-5-phosphate 3-epimerase, EC 5.-.-.-, 5.1.3.1, 5.1.3.22
   L-ribulose-5-phosphate ⇌ L-Xylulose 5-phosphate  (cytosol)
   Genes: 1215914_._3_._peg_._2056 or 1215914_._3_._peg_._750

9. L-Arabitol:NADP+ 1-oxidoreductase, EC 1.1.1.21
   NADP + L-Lyxitol ⇌ NADPH + H+ + L-Arabinose  (cytosol)
   Genes: 1215914_._3_._peg_._220

10. L-Arabinose aldose-ketose-isomerase, EC 5.3.1.4
   L-Arabinose ⇌ L-Ribulose  (cytosol)
   Genes: 1215914_._3_._peg_._296 or 1215914_._3_._peg_._641

11. L-xylulose 1-phosphate glycolaldehyde-lyase (glycerone-phosphate-forming), EC 4.1.2.19
   L-Xylulose 1-phosphate ⇌ Glycerone-phosphate + Glycolaldehyde  (cytosol)
   Genes: 1215914_._3_._peg_._173 or 1215914_._3_._peg_._3011

Subsystem: Pentose and glucuronate interconversions